Organism: Homo sapiens
Category: Metabolite Pathway / Metabolic

Summary:
A triglyceride (TG, triacylglycerol, TAG, or triacylglyceride) is an ester derived from glycerol and three fatty acids. Triglycerides are the main constituents of body fat in humans and other animals, as well as vegetable fat. They are also present in the blood to enable the bidirectional transference of adipose fat and blood glucose from the liver, and are a major component of human skin oils. (Wikipedia) De novo biosynthesis of triglycerides is also known as the phosphatidic acid pathway, and it is mainly associated with the liver and adipose tissue. All membrane-localized enzymes are coloured dark green in the image. First, dihydroxyacetone phosphate (or glycerone phosphate) from glycolysis is used by the cytosolic enzyme glycerol-3-phosphate dehydrogenase [NAD(+)] to synthesize sn-glycerol 3-phosphate. Second, the mitochondrial outer membrane enzyme glycerol-3-phosphate acyltransferase esterifies an acyl-group to the sn-1 position of sn-glycerol 3-phosphate to form 1-acyl-sn-glycerol 3-phosphate (lysophosphatidic acid or LPA). The next three steps are localized to the endoplasmic reticulum membrane. The enzyme 1-acyl-sn-glycerol-3-phosphate acyltransferase converts LPA into phosphatidic acid (1,2-diacyl-sn-glycerol 3-phosphate) by esterifying an acyl-group to the sn-2 position of the glycerol backbone. Next, magnesium-dependent phosphatidate phosphatase catalyzes the conversion of phosphatidic acid into diacylglycerol. Last, the enzyme diacylglycerol O-acyltransferase synthesizes triacylglycerol from diacylglycerol and a fatty acyl-CoA.

Reactions and transport:
1. NADH + Dihydroxyacetone phosphate + Hydrogen Ion => NAD + Glycerol 3-phosphate; catalyst: Glycerol-3-phosphate dehydrogenase [NAD(+)], cytoplasmic (GPD1)
2. Anteisopentacosanoyl-CoA + Glycerol 3-phosphate => Coenzyme A + LPA(a-25:0/0:0); catalyst: Glycerol-3-phosphate acyltransferase 1, mitochondrial (GPAM)
3. Isotetracosanoyl-CoA + LPA(a-25:0/0:0) => Coenzyme A + PA(a-25:0/i-24:0); catalyst: 1-acyl-sn-glycerol-3-phosphate acyltransferase alpha (AGPAT1)
4. Water + PA(a-25:0/i-24:0) => DG(a-25:0/i-24:0/0:0) + Phosphate; catalyst: Phosphatidate phosphatase LPIN1 (LPIN1)
5. DG(a-25:0/i-24:0/0:0) + Octanoyl-CoA => Coenzyme A + TG(a-25:0/i-24:0/8:0); catalyst: Diacylglycerol O-acyltransferase 1 (DGAT1)

Linked pathways:
Glycolysis via Dihydroxyacetone phosphate

Proteins:
Glycerol-3-phosphate acyltransferase 1, mitochondrial (GPAM, Q9HCL2); Glycerol-3-phosphate dehydrogenase [NAD(+)], cytoplasmic (GPD1, P21695); 1-acyl-sn-glycerol-3-phosphate acyltransferase alpha (AGPAT1, Q99943); Diacylglycerol O-acyltransferase 1 (DGAT1, O75907); Phosphatidate phosphatase LPIN1 (LPIN1, Q14693)

Metabolites:
Anteisopentacosanoyl-CoA; Coenzyme A; DG(a-25:0/i-24:0/0:0); Dihydroxyacetone phosphate; Glycerol 3-phosphate; Hydrogen Ion; Isotetracosanoyl-CoA; LPA(a-25:0/0:0); NAD; NADH; Octanoyl-CoA; PA(a-25:0/i-24:0); Phosphate; TG(a-25:0/i-24:0/8:0); Water

References:
PMID 18238778, PMID 21873652, PMID 16214399, PMID 8944226, PMID 24549054, PMID 7772607, PMID 14702039, PMID 17974005

Pathway: De Novo Triacylglycerol Biosynthesis TG(a-25:0/i-24:0/8:0) (SMP0039589, PW040493)